Naphthalene degradation in Salmonella heidelberg (strain SL476)
Subsystem of Path2Models BMID000000141208, a genome-scale metabolic model of Salmonella heidelberg (strain SL476). It holds 6 reactions and 5 genes.
The model assigns no subsystems; reactions are grouped by the KEGG pathway of their KEGG reaction, so a group may be only a fragment of its pathway. Arrows are two-way because the pipeline did not curate directions.

1. salicylate,NADH:oxygen oxidoreductase (1-hydroxylating, decarboxylating), EC 1.14.13.1
   2 H(+) + NADH(2-) + salicylate + dioxygen <-> CO(2) + catechol + H2O + NAD(+)  (intracellular)
   Genes: SeHA_C2410 or MetaCyc_GH9O_839_MONOMER

2. salicylate,NADH:oxygen oxidoreductase (1-hydroxylating,decarboxylating), EC 1.14.13.1
   H(+) + H(+) + NADH(2-) + dioxygen + 3-methylsalicylate <-> 3-methylcatechol + CO(2) + H2O + NAD(+)  (intracellular)
   Genes: SeHA_C2410

3. salicylate,NADH:oxygen oxidoreductase (1-hydroxylating,decarboxylating), EC 1.14.13.1
   H(+) + H(+) + NADH(2-) + dioxygen + 4-Hydroxymethylsalicylate <-> 4-Hydroxymethylcatechol + CO(2) + H2O + NAD(+)  (intracellular)
   Genes: SeHA_C2410

4. salicylate,NADH:oxygen oxidoreductase (1-hydroxylating,decarboxylating), EC 1.14.13.1
   2 H(+) + NADH(2-) + dioxygen + 4-methylsalicylate <-> CO(2) + H2O + NAD(+) + 4-methylcatechol  (intracellular)
   Genes: SeHA_C2410 or MetaCyc_GH9O_839_MONOMER

5. 1-hydroxymethylnaphthalene:NAD+ oxidoreductase, EC 1.1.1.1
   H(+) + NADH(2-) + 1-naphthaldehyde <-> (1-naphthyl)methanol + NAD(+)  (intracellular)
   Genes: SeHA_C1744 or SeHA_C1805 or SeHA_C1939

6. (2-naphthyl)methanol:NAD+ oxidoreductase, EC 1.1.1.1, 1.1.1.90
   H(+) + NADH(2-) + 2-naphthaldehyde <-> (2-naphthyl)methanol + NAD(+)  (intracellular)
   Genes: SeHA_C1744 or SeHA_C1805 or SeHA_C1939